One subsystem of GCA_023347275.1 (dienerlab/2026_strain_course), a genome-scale metabolic model of an organism or community that the file does not name: 3 reactions.

reaction | equation | compartment | EC | gene rule | PMID
Glutathione:protein-disulfide oxidoreductase | 2 GSH + Insulin <=> Oxidized glutathione + Insulin dithiol | cytosol | 1.8.4.2 | - | -
Glutathione:protein-disulfide oxidoreductase | Oxidized glutathione + Protein dithiol <=> 2 GSH + Protein disulfide | cytosol | 1.8.4.2 | - | -
glutaredoxin reductase | 2 GSH + glutaredoxin (oxidized) <=> Oxidized glutathione + glutaredoxin (reduced) | cytosol | 1.8.4.2 | - | -

Subsystem: glutathione-glutaredoxin redox reactions